Mada106 (Talon-Jost/SynCom): L-lysine biosynthesis II
Organism: an organism or community that the file does not name
7 reactions and 6 genes.

1. ATP:L-aspartate 4-phosphotransferase, EC 2.7.2.4
   ATP + L-Aspartate ⇌ ADP + 4-Phospho-L-aspartate  (cytosol)
   Genes: gnl_DSMZ_unitig_0_quiver_consensus_2725569_2724358
   KEGG R00480; MetaNetX MNXR96085

2. L-Aspartate-4-semialdehyde:NADP+ oxidoreductase (phosphorylating), EC 1.2.1.11
   Phosphate + NADP + L-Aspartate4-semialdehyde ⇌ H+ + NADPH + 4-Phospho-L-aspartate  (cytosol)
   Genes: gnl_DSMZ_unitig_0_quiver_consensus_1946527_1945466
   KEGG R02291; MetaNetX MNXR96039

3. L-Aspartate-4-semialdehyde hydro-lyase (adding pyruvate and cyclizing), EC 4.3.3.7, 4.2.1.52
   Pyruvate + L-Aspartate4-semialdehyde → H2O + H+ + (2S,4S)-4-Hydroxy-2,3,4,5-tetrahydrodipicolinate  (cytosol)
   Genes: gnl_DSMZ_unitig_0_quiver_consensus_1578445_1577696 or gnl_DSMZ_unitig_0_quiver_consensus_2058495_2057647

4. 2,3,4,5-Tetrahydrodipicolinate:NAD+ oxidoreductase, EC 1.17.1.8, 1.3.1.26
   H+ + NADH + (2S,4S)-4-Hydroxy-2,3,4,5-tetrahydrodipicolinate → H2O + NAD + tetrahydrodipicolinate  (cytosol)
   Genes: gnl_DSMZ_unitig_0_quiver_consensus_2064901_2064173

5. 2,3,4,5-Tetrahydrodipicolinate:NADP+ oxidoreductase, EC 1.17.1.8, 1.3.1.26
   H+ + NADPH + (2S,4S)-4-Hydroxy-2,3,4,5-tetrahydrodipicolinate → H2O + NADP + tetrahydrodipicolinate  (cytosol)
   Genes: gnl_DSMZ_unitig_0_quiver_consensus_2064901_2064173

6. LL-2,6-Diaminoheptanedioate 2-epimerase, EC 5.1.1.7
   LL-2,6-Diaminopimelate ⇌ meso-2,6-Diaminopimelate  (cytosol)
   KEGG R02735; MetaNetX MNXR97143

7. meso-2,6-diaminoheptanedioate carboxy-lyase (L-lysine-forming), EC 4.1.1.20
   H+ + meso-2,6-Diaminopimelate → CO2 + L-Lysine  (cytosol)
   Genes: gnl_DSMZ_unitig_0_quiver_consensus_818230_819582
   KEGG R00451; MetaNetX MNXR97141